One subsystem of KBase model GCF_000184745.1, a genome-scale metabolic model of Variovorax paradoxus EPS: 3 reactions and 4 genes.
The model file names no subsystems; reactions are grouped by the subsystem or pathway that their identifiers have in BiGG, VMH, KEGG or MetaCyc, so a group may be only a fragment of its pathway.

- ATP + D-fructose-6-phosphate <-> ADP + H+ + D-fructose-1,6-bisphosphate in the cytosol. ATP:D-fructose-6-phosphate 1-phosphotransferase (EC 2.7.1.11), encoded by VARPA_RS02310. KEGG R00756.
- H2O + D-fructose-1,6-bisphosphate -> Phosphate + D-fructose-6-phosphate in the cytosol. D-Fructose-1,6-bisphosphate 1-phosphohydrolase (EC 3.1.3.11), encoded by VARPA_RS21850. KEGG R00762.
- D-fructose-1,6-bisphosphate <-> Glycerone-phosphate + Glyceraldehyde3-phosphate in the cytosol. D-fructose-1,6-bisphosphate D-glyceraldehyde-3-phosphate-lyase (glycerone-phosphate-forming) (EC 4.1.2.13), encoded by VARPA_RS29025 or VARPA_RS13255. KEGG R01068.

Genes: VARPA_RS02310, VARPA_RS21850, VARPA_RS29025, VARPA_RS13255

Subsystem: Methane metabolism